SRR9220047.asm1 (Gibbons-Lab/2021_microbiome_course_data): Pyrimidine metabolism
Organism: an organism or community that the file does not name
8 reactions and 6 genes.
The model file names no subsystems; reactions are grouped by the subsystem or pathway that their identifiers have in BiGG, VMH, KEGG or MetaCyc, so a group may be only a fragment of its pathway.

1. DCMP deaminase, EC 3.5.4.12
   DCMP + H2O + H+ => DUMP + Ammonium  (cytosol)
   Genes: k141_180_34

2. Dihydropyrimidinase, EC 3.5.2.2
   5,6-dihydrouracil + H2O => N-Carbamoyl-beta-alanine + H+  (cytosol)
   Genes: k141_7_18

3. Pyrimidine-nucleoside phosphorylase (cytosine), EC 2.4.2.2
   Cytosine + Alpha-D-Ribose 1-phosphate <=> Cytidine + Phosphate  (cytosol)
   Genes: k141_8_11

4. ITP:cytidine 5'-phosphotransferase, EC 2.7.1.48
   Cytidine + ITP => CMP + H+ + IDP  (cytosol)
   Genes: k141_174_6

5. Pyruvate kinase(5), EC 2.7.1.40
   H+ + IDP + Phosphoenolpyruvate => ITP + Pyruvate  (cytosol)
   Genes: k141_58_1

6. Uridine kinase (ITP:Uridine), EC 2.7.1.48
   ITP + Uridine => H+ + IDP + UMP  (cytosol)
   Genes: k141_174_6

7. RNTR3_2
   CTP + Reduced FMN => DCTP + FMN C17H19N4O9P + H2O  (cytosol)
   Genes: k141_178_2

8. RNTR4_2
   Reduced FMN + UTP => DUTP + FMN C17H19N4O9P + H2O  (cytosol)
   Genes: k141_178_2

Genes: k141_180_34, k141_7_18, k141_174_6, k141_58_1, k141_8_11, k141_178_2